# Arginine biosynthesis - Burkholderia pseudomallei TSV202
KEGG pathway but00220
Organism: Burkholderia pseudomallei TSV202 (Prokaryotes > Bacteria > Betaproteobacteria > Burkholderia)
The steps and any description are KEGG's general ones. This genome's genes are matched to them by orthology.
Class: Metabolism > Amino acid metabolism

Ornithine biosynthesis, glutamate => ornithine (module M00028, complete in this genome)
(1) L-Glutamate => N-Acetyl-L-glutamate. Acetyl-CoA + L-Glutamate <=> CoA + N-Acetyl-L-glutamate (R00259, EC 2.3.1.1). Catalysed by glutamate N-acetyltransferase / amino-acid N-acetyltransferase: argJ (X994_3134); amino-acid N-acetyltransferase: argA (X994_111).
(2) N-Acetyl-L-glutamate => N-Acetyl-L-glutamate 5-phosphate. ATP + N-Acetyl-L-glutamate <=> ADP + N-Acetyl-L-glutamate 5-phosphate (R02649, EC 2.7.2.8). Catalysed by acetylglutamate kinase: argB (X994_2502).
(3) N-Acetyl-L-glutamate 5-phosphate => N-Acetyl-L-glutamate 5-semialdehyde. N-Acetyl-L-glutamate 5-semialdehyde + Orthophosphate + NADP+ <=> N-Acetyl-L-glutamate 5-phosphate + NADPH + H+ (R03443, EC 1.2.1.38). Catalysed by N-acetyl-gamma-glutamyl-phosphate reductase: argC (X994_2876).
(4) N-Acetyl-L-glutamate 5-semialdehyde => N-Acetylornithine. N-Acetylornithine + 2-Oxoglutarate <=> N-Acetyl-L-glutamate 5-semialdehyde + L-Glutamate (R02283, EC 2.6.1.11). Catalysed by acetylornithine/N-succinyldiaminopimelate aminotransferase: argD (X994_1805).
(5) N-Acetylornithine => L-Ornithine. N-Acetylornithine + H2O <=> Acetate + L-Ornithine (R00669, EC 3.5.1.16). Catalysed by acetylornithine deacetylase: argE (X994_501). Alternatively: N-Acetylornithine + L-Glutamate <=> L-Ornithine + N-Acetyl-L-glutamate (R02282, EC 2.3.1.35). Catalysed by glutamate N-acetyltransferase / amino-acid N-acetyltransferase: argJ.

Arginine biosynthesis, ornithine => arginine (module M00844, complete in this genome)
(1) Carbamoyl phosphate + L-Ornithine => L-Citrulline. Carbamoyl phosphate + L-Ornithine <=> Orthophosphate + L-Citrulline (R01398, EC 2.1.3.3). Catalysed by ornithine carbamoyltransferase: argF (X994_907), argF (X994_1867).
(2) L-Citrulline + L-Aspartate => N-(L-Arginino)succinate. ATP + L-Citrulline + L-Aspartate <=> AMP + Diphosphate + N-(L-Arginino)succinate (R01954, EC 6.3.4.5). Catalysed by argininosuccinate synthase: argG (X994_2398), argG (X994_883).
(3) N-(L-Arginino)succinate => L-Arginine + Fumarate. N-(L-Arginino)succinate <=> Fumarate + L-Arginine (R01086, EC 4.3.2.1). Catalysed by argininosuccinate lyase: X994_370, X994_877, argH (X994_882), argH (X994_1728).

Ornithine-ammonia cycle (module M00978, partly present)
(1) Ammonia => L-Glutamine. ATP + L-Glutamate + Ammonia <=> ADP + Orthophosphate + L-Glutamine (R00253, EC 6.3.1.2). Catalysed by glutamine synthetase: X994_100, glnA (X994_118), X994_4149.
(2) L-Glutamine => Carbamoyl phosphate. 2 ATP + L-Glutamine + HCO3- + H2O <=> 2 ADP + Orthophosphate + L-Glutamate + Carbamoyl phosphate (R00575, EC 6.3.5.5). Catalysed by carbamoyl-phosphate synthase large subunit: carB (X994_1313); carbamoyl-phosphate synthase small subunit: carA (X994_1315).
(3) Carbamoyl phosphate => L-Citrulline. Reaction R01398 (argF), as in step 1 of module M00844.
(4) L-Citrulline => N-(L-Arginino)succinate. Reaction R01954 (argG), as in step 2 of module M00844.
(5) N-(L-Arginino)succinate => L-Arginine. Reaction R01086 (X994_370, X994_877, argH), as in step 3 of module M00844.
(6) L-Arginine => CO2 + Ammonia. Reaction R13308. No gene is listed for this step.

Further reactions
N-Acetyl-L-citrulline => L-Citrulline. N-Acetyl-L-citrulline + H2O <=> Acetate + L-Citrulline (R09107, EC 3.5.1.16). Catalysed by acetylornithine deacetylase: argE.
L-Glutamate <=> Ammonia. L-Glutamate + NAD+ + H2O <=> 2-Oxoglutarate + Ammonia + NADH + H+ (R00243, EC 1.4.1.3). Catalysed by glutamate dehydrogenase (NAD(P)+): X994_3228.
Ammonia <=> Carbamoyl phosphate. ATP + Ammonia + HCO3- <=> ADP + Carbamoyl phosphate + H2O (R00150, EC 2.7.2.2). Catalysed by carbamate kinase: arcC (X994_908).
L-Glutamate <=> Ammonia. L-Glutamate + NADP+ + H2O <=> 2-Oxoglutarate + Ammonia + NADPH + H+ (R00248, EC 1.4.1.3). Catalysed by glutamate dehydrogenase (NAD(P)+): X994_3228.
L-Arginine <=> L-Citrulline. L-Arginine + H2O <=> L-Citrulline + Ammonia (R00552, EC 3.5.3.6). Catalysed by arginine deiminase: arcA (X994_906).
L-Glutamine => Ammonia. L-Glutamine + H2O <=> L-Glutamate + Ammonia (R00256, EC 3.5.1.2, 6.3.5.5). Catalysed by glutaminase: glsA (X994_3991); carbamoyl-phosphate synthase large subunit: carB; carbamoyl-phosphate synthase small subunit: carA.
Urea <=> Urea-1-carboxylate. ATP + Urea + HCO3- <=> ADP + Orthophosphate + Urea-1-carboxylate (R00774, EC 6.3.4.6). Catalysed by urea/guanidine carboxylase: X994_4483.
Urea => Ammonia + HCO3-. Urea + 2 H2O <=> HCO3- + 2 Ammonia (R13420, EC 3.5.1.5). Catalysed by urease subunit alpha: ureC (X994_3500); urease subunit beta: ureB (X994_3501); urease subunit gamma: ureA (X994_3502).
2-Oxoglutarate => L-Glutamate. L-Alanine + 2-Oxoglutarate <=> Pyruvate + L-Glutamate (R00258, EC 2.6.1.2). Catalysed by alanine-synthesizing transaminase: X994_610.

Modules complete in this genome
Ornithine biosynthesis, glutamate => ornithine (M00028)
Arginine biosynthesis, ornithine => arginine (M00844)
